Drug metabolism in Prevotella oulorum F0390
Subsystem of AGORA2 Prevotella oulorum F0390, a genome-scale metabolic model of Prevotella oulorum F0390, version 2.01. It holds 4 reactions and 2 genes.
Reactions are grouped by the subsystem they have in other AGORA2 strains.

1. Cytidine Deaminase (Gemcitabine) (DFDCYTDD)
   Gemcitabine + Water + proton => 2,2-Difluorodeoxyuridine + Ammonium  (cytoplasm)
   Genes: 702438.4.2455.peg

2. B-Galactosidase (Lactulose), Extracellular, periplasmatic (GALASE_LACTLepp)
   Water + Lactulose => D-Fructose + D-Galactose  (periplasm)

3. Pyrimidine-Nucleoside Phosphorylase (Brivudine) (PYNP_BRV)
   2 Brivudine + O2 + 2 hydrogenphosphate => 2 (E)-5-(2-Bromovinyl)Uracil + 2 alpha-D-Ribose 1-phosphate  (cytoplasm)
   Genes: 702438.4.429_17.peg

4. Pyrimidine-Nucleoside Phosphorylase (Sorivudine) (PYNP_SRV)
   hydrogenphosphate + Sorivudine => (E)-5-(2-Bromovinyl)Uracil + alpha-D-Ribose 1-phosphate  (cytoplasm)
   Genes: 702438.4.429_17.peg